Lysine metabolism in Homo sapiens
Subsystem of blankName (saracardoso/Metabolic_Models), a genome-scale metabolic model of Homo sapiens. It holds 37 reactions and 46 genes.

1. MAR04239, EC 1.2.4.2
   2-oxoadipate + CoA + NAD+ => CO2 + glutaryl-CoA + NADH  (mitochondria)
   Genes: DLD and OGDH and DLST
   Evidence: PMID 10676873
   Rhea 30796, 30795; KEGG R01933; MetaNetX MNXR94818

2. Acyl Coenzyme A Dehydrogenase for Glutaryl Coenzyme A, Forming Trans-Delta-2-Glutaryl Coenzyme A (MAR11513)
   FAD + glutaryl-CoA => FADH2 + Trans-Delta-2-Glutaryl Coenzyme A  (mitochondria)
   Evidence: PMID 16573641, 18348873, 16111821

3. Acyl Coenzyme A Dehydrogenase for Glutaryl Coenzyme A, Forming 3-Hydroxy-Glutaryl Coenzyme A (MAR11514)
   H2O + Trans-Delta-2-Glutaryl Coenzyme A => 3-Hydroxy-Glutaryl Coenzyme A  (mitochondria)
   Evidence: PMID 16573641, 18348873, 16111821

4. Formation of 3-Hydroxy-Glutarate (MAR11515)
   H2O + 3-Hydroxy-Glutaryl Coenzyme A => CoA + H+ + 3-Hydroxy-Glutarate  (mitochondria)
   Evidence: PMID 16573641, 18348873, 16111821

5. Formation of Glutaconyl Coenzyme A (MAR11520)
   FAD + glutaryl-CoA => FADH2 + Glutaconyl Coenzyme A  (mitochondria)
   Evidence: PMID 16573641, 18348873, 16111821, 15922108 Closed in the default model.

6. Formation of Glutaconic Acid (MAR11521)
   H2O + Glutaconyl Coenzyme A => CoA + H+ + Glutaconate  (mitochondria)
   Evidence: PMID 16573641, 18348873, 16111821, 15922108 Closed in the default model.

7. MAR04596, EC 2.6.1.39
   2-oxoadipate + glutamate => AKG + L-2-aminoadipate  (cytosol)
   Genes: AADAT
   Evidence: PMID 8087205
   KEGG R01939; MetaNetX MNXR95160 Closed in the default model.

8. MAR06979, EC 1.14.11.8
   AKG + N6,N6,N6-trimethyl-L-lysine + O2 => 3-hydroxy-N6,N6,N6-trimethyl-L-lysine + CO2 + succinate  (cytosol)
   Genes: TMLHE
   KEGG R03451; MetaNetX MNXR108181

9. MAR06980, EC 2.1.2.1
   3-hydroxy-N6,N6,N6-trimethyl-L-lysine + H+ => 4-trimethylammoniobutanal + glycine  (cytosol)
   Genes: SHMT2
   MetaNetX MNXR100143

10. MAR06981, EC 1.2.1.47
   4-trimethylammoniobutanal + H2O + NAD+ => gamma-butyrobetaine + 2 H+ + NADH  (cytosol)
   Genes: ALDH9A1
   KEGG R03283; MetaNetX MNXR108074

11. MAR06982, EC 1.4.11.1
   AKG + gamma-butyrobetaine + O2 => CO2 + L-carnitine + succinate  (cytosol)
   Genes: BBOX1
   KEGG R02397; MetaNetX MNXR96215 Closed in the default model.

12. MAR04599, EC 1.2.4.2
   2-oxoadipate + H+ + lipoamide => CO2 + S-glutaryldihydrolipoamide  (mitochondria)
   Genes: OGDH or DHTKD1 or OGDHL
   Evidence: PMID 10676873
   KEGG R01940; MetaNetX MNXR102246, MNXR107241

13. MAR06415, EC 2.3.1.61
   CoA + S-glutaryldihydrolipoamide => dihydrolipoamide + glutaryl-CoA  (mitochondria)
   Genes: DLST
   Evidence: PMID 9620315
   KEGG R02571; MetaNetX MNXR100213, MNXR107586

14. MAR04740, EC 1.14.17.1
   1-piperideine-6-carboxylate + H+ + H2O => 2-aminoadipate 6-semialdehyde  (cytosol)
   Evidence: PMID 3443096, 3443096, 7759508, 7759508, 9763470, 3443096, 7759508, 3443096, 9763470, 7759508, 3443096, 9763470, 7759508, 9763470, 3443096, 9763470, 7759508, 3443096, 3443096, 9763470, 7759508, 9763470, 7759508, 3443096, 9763470, 7759508, 3443096, 9763470, 7759508, 9763470
   KEGG R02317; MetaNetX MNXR95152 Closed in the default model.

15. MAR04737, EC 1.2.1.31
   2-aminoadipate 6-semialdehyde + H2O + NAD+ => 2 H+ + L-2-aminoadipate + NADH  (cytosol)
   Genes: ALDH7A1
   Evidence: PMID 2160277
   KEGG R03102; MetaNetX MNXR95158

16. MAR08017
   H2O + lysine + O2 => 6-amino-2-oxohexanoate + H+ + H2O2 + NH3  (peroxisome)
   KEGG R00447; MetaNetX MNXR101262

17. MAR08018
   6-amino-2-oxohexanoate => delta1-piperideine-2-carboxylate + H2O  (peroxisome)
   KEGG R04175; MetaNetX MNXR95853

18. MAR08019
   delta1-piperideine-2-carboxylate + H+ + NADH => L-pipecolate + NAD+  (peroxisome)
   KEGG R02201; MetaNetX MNXR94712

19. MAR08021, EC 1.5.3.1, 1.5.3.7
   L-pipecolate + O2 => 1-piperideine-6-carboxylate + H+ + H2O2  (peroxisome)
   Genes: PIPOX
   KEGG R02204; MetaNetX MNXR101132 Closed in the default model.

20. MAR08025, EC 2.1.1.43
   [protein]-L-lysine + SAM => H+ + histone-N6-methyl-L-lysine + SAH  (nucleus)
   Genes: (KMT2C and KMT2B) or (KMT2C and KMT2D) or KMT2E or SETD1A or SUV39H1 or DOT1L or EZH2 or EZH1 or NSD2 or KMT5B or ASH1L or KMT2A or KMT5C or SETDB2 or SETD1B or SETDB1 or SETD7 or NSD3 or SUV39H2 or NSD1 or SETMAR or EHMT1 or SETD2 or KMT5A or EHMT2
   MetaNetX MNXR101259

21. MAR08026, EC 2.1.1.43
   histone-N6-methyl-L-lysine + SAM => [protein]-N6,N6-dimethyl-L-lysine + H+ + SAH  (nucleus)
   Genes: (KMT2C and KMT2B) or (KMT2C and KMT2D) or KMT2E or SETD1A or SUV39H1 or DOT1L or EZH2 or EZH1 or NSD2 or KMT5B or ASH1L or KMT2A or KMT5C or SETDB2 or SETD1B or SETDB1 or SETD7 or NSD3 or SUV39H2 or NSD1 or SETMAR or EHMT1 or SETD2 or KMT5A or EHMT2
   MetaNetX MNXR101260

22. MAR08027, EC 2.1.1.43
   [protein]-N6,N6-dimethyl-L-lysine + SAM => [protein]-N6,N6,N6-trimethyl-L-lysine + H+ + SAH  (nucleus)
   Genes: (KMT2C and KMT2B) or (KMT2C and KMT2D) or KMT2E or SETD1A or SUV39H1 or DOT1L or EZH2 or EZH1 or NSD2 or KMT5B or ASH1L or KMT2A or KMT5C or SETDB2 or SETD1B or SETDB1 or SETD7 or NSD3 or SUV39H2 or NSD1 or SETMAR or EHMT1 or SETD2 or KMT5A or EHMT2
   KEGG R04867; MetaNetX MNXR101261

23. MAR08029, EC 3.4.21.89, 3.4.-.-
   [protein]-N6,N6,N6-trimethyl-L-lysine + H2O => H+ + N6,N6,N6-trimethyl-L-lysine + [protein]  (endoplasmic reticulum)
   Genes: SPCS1 and SPCS2 and SPCS3 and SEC11A and SEC11C
   MetaNetX MNXR103039

24. Hydroxylation of 2-Oxoadipate (MAR09935), EC 1.1.1.172
   2-oxoadipate + H+ + NADH => NAD+ + 2-Hydroxyadipic Acid  (cytosol)
   Evidence: PMID 21962087 Closed in the default model.

25. Hydrolysis of Acetyl-Lysine (MAR09952), EC 3.5.1.17
   H2O + Acetyl-L-Lysine => acetate + lysine  (cytosol)
   Evidence: PMID 21962087 Closed in the default model.

26. MAR06974
   [protein] + lysine => [protein]-L-lysine + H2O  (cytosol)

27. MAR06975, EC 2.1.1.43
   [protein]-L-lysine + SAM => [protein]-N6-methyl-L-lysine + H+ + SAH  (cytosol)
   Genes: (KMT2C and KMT2B) or (KMT2C and KMT2D) or KMT2E or SETD1A or SUV39H1 or DOT1L or NSD2 or KMT5B or ASH1L or KMT2A or KMT5C or SETDB2 or SETD1B or SETDB1 or SETD7 or NSD3 or SUV39H2 or NSD1 or SETMAR or EHMT1 or SETD2 or KMT5A or SMYD3 or EHMT2
   KEGG R03875; MetaNetX MNXR108494

28. MAR06976, EC 2.1.1.43
   [protein]-N6-methyl-L-lysine + SAM => [protein]-N6,N6-dimethyl-L-lysine + H+ + SAH  (cytosol)
   Genes: (KMT2C and KMT2B) or (KMT2C and KMT2D) or KMT2E or SETD1A or SUV39H1 or DOT1L or NSD2 or KMT5B or ASH1L or KMT2A or KMT5C or SETDB2 or SETD1B or SETDB1 or SETD7 or NSD3 or SUV39H2 or NSD1 or SETMAR or EHMT1 or SETD2 or KMT5A or SMYD3 or EHMT2
   KEGG R04866; MetaNetX MNXR109175

29. MAR06977, EC 2.1.1.43
   [protein]-N6,N6-dimethyl-L-lysine + SAM => [protein]-N6,N6,N6-trimethyl-L-lysine + H+ + SAH  (cytosol)
   Genes: (KMT2C and KMT2B) or (KMT2C and KMT2D) or KMT2E or SETD1A or SUV39H1 or DOT1L or NSD2 or KMT5B or ASH1L or KMT2A or KMT5C or SETDB2 or SETD1B or SETDB1 or SETD7 or NSD3 or SUV39H2 or NSD1 or SETMAR or EHMT1 or SETD2 or KMT5A or SMYD3 or EHMT2
   KEGG R04867; MetaNetX MNXR109176

30. MAR06978, EC 3.4.21.89, 3.4.-.-
   [protein]-N6,N6,N6-trimethyl-L-lysine + H2O => [protein] + H+ + N6,N6,N6-trimethyl-L-lysine  (cytosol)
   Genes: SPCS1 and SPCS2 and SPCS3 and SEC11A and SEC11C
   KEGG R04313; MetaNetX MNXR108803

31. Formation of Homocitrulline (MAR09940), EC 2.1.3.8
   carbamoyl-phosphate + lysine <=> H+ + Pi + Homocitrulline  (cytosol)
   Evidence: PMID 21962087

32. Acetylation of Lysine (MAR10358)
   acetyl-CoA + lysine => CoA + H+ + Acetyl-L-Lysine  (mitochondria)
   Evidence: PMID 21962087 Closed in the default model.

33. MAR04288, EC 1.5.1.8
   AKG + H+ + lysine + NADPH => H2O + NADP+ + saccharopine  (mitochondria)
   Genes: AASS
   KEGG R00716; MetaNetX MNXR104238 Closed in the default model.

34. MAR04667, EC 1.5.1.9
   H2O + NAD+ + saccharopine => 2-aminoadipate 6-semialdehyde + glutamate + H+ + NADH  (mitochondria)
   Genes: AASS or SCCPDH
   Evidence: PMID 235294, 4774398
   KEGG R02313; MetaNetX MNXR105347 Closed in the default model.

35. MAR04739, EC 1.2.1.31
   2-aminoadipate 6-semialdehyde + H2O + NAD+ => 2 H+ + L-2-aminoadipate + NADH  (mitochondria)
   Genes: ALDH7A1
   KEGG R03102; MetaNetX MNXR95158 Closed in the default model.

36. MAR04597, EC 2.6.1.39
   2-oxoadipate + glutamate <=> AKG + L-2-aminoadipate  (mitochondria)
   Genes: AADAT
   Evidence: PMID 8087205
   KEGG R01939; MetaNetX MNXR95160

37. MAR04668, EC 1.5.1.10
   H2O + NADP+ + saccharopine => 2-aminoadipate 6-semialdehyde + glutamate + H+ + NADPH  (mitochondria)
   Genes: AASS
   Evidence: PMID 2117549
   KEGG R02315; MetaNetX MNXR104236 Closed in the default model.